One subsystem of CAG-269_sp904419495 (ParkinsonLab/Chicken_microbiome), a genome-scale metabolic model of an organism or community that the file does not name: 18 reactions and 1 gene.

- H2O + O2 + Tryptamine -> NH3 + H2O2 + Indoleacetaldehyde in the cytosol. Tryptamine:oxygen oxidoreductase(deaminating)(flavin-containing) (EC 1.4.3.21, 1.4.3.4, 1.4.3.9), encoded by k141_399_9837_10922.
- H2O + O2 + Tyramine -> NH3 + H2O2 + 4-Hydroxyphenylacetaldehyde in the cytosol. Tyramine:oxygen oxidoreductase(deaminating)(flavin-containing) (EC 1.4.3.21, 1.4.3.4, 1.4.3.9), encoded by k141_399_9837_10922.
- H2O + O2 + Aminoacetone -> NH3 + 2-Oxopropanal + H2O2 in the cytosol. Aminoacetone:oxygen oxidoreductase(deaminating)(flavin-containing) (EC 1.4.3.21, 1.4.3.4, 1.4.3.9), encoded by k141_399_9837_10922.
- H2O + O2 + Arterenol -> NH3 + H2O2 + 3,4-Dihydroxymandelaldehyde in the cytosol. 4-[(1R)-2-Amino-1-hydroxyethyl]-1,2-benzenediol:oxygen oxidoreductase(deaminating)(flavin-containing) (EC 1.4.3.21, 1.4.3.4, 1.4.3.9), encoded by k141_399_9837_10922.
- H2O + O2 + Phenethylamine -> NH3 + H2O2 + alpha-Tolualdehyde in the cytosol. Phenethylamine:oxygen oxidoreductase (deaminating) (EC 1.4.3.21, 1.4.3.4, 1.4.3.9), encoded by k141_399_9837_10922.
- H2O + O2 + Serotonin -> NH3 + H2O2 + 5-Hydroxyindoleacetaldehyde in the cytosol. 5-Hydroxytryptamine:oxygen oxidoreductase(deaminating)(flavin-containing) (EC 1.4.3.21, 1.4.3.4, 1.4.3.9), encoded by k141_399_9837_10922.
- H2O + O2 + L-Adrenaline -> H2O2 + 3,4-Dihydroxymandelaldehyde + Methanamine in the cytosol. 4-[(1R)-1-Hydroxy-2-(methylamino)ethyl]-1,2-benzenediol:oxygen oxidoreductase(deaminating)(flavin-containing) (EC 1.4.3.21, 1.4.3.4, 1.4.3.9), encoded by k141_399_9837_10922.
- H2O + O2 + N-Acetylputrescine -> NH3 + H2O2 + N4-Acetylaminobutanal in the cytosol. N-Acetylputrescine:oxygen oxidoreductase(deaminating)(flavin-containing) (EC 1.4.3.21, 1.4.3.4, 1.4.3.9), encoded by k141_399_9837_10922.
- H2O + O2 + Dopamine -> NH3 + H2O2 + Protocatechuatealdehyde in the cytosol. 4-(2-Aminoethyl)-1,2-benzenediol:oxygen oxidoreductase(deaminating)(flavin-containing) (EC 1.4.3.21, 1.4.3.4, 1.4.3.9), encoded by k141_399_9837_10922.
- H2O + O2 + 3-Methylhistamine -> NH3 + H2O2 + Methylimidazoleacetaldehyde in the cytosol. N-Methylhistamine:oxygen oxidoreductase (deaminating) (copper-containing) (EC 1.4.3.21, 1.4.3.4, 1.4.3.9), encoded by k141_399_9837_10922.
- H2O + O2 + 3-Methoxytyramine -> NH3 + H2O2 + 3-Methoxy-4-hydroxyphenylacetaldehyde in the cytosol. 3-Methoxytyramine:oxygen oxidoreductase (deaminating) (copper-containing) (EC 1.4.3.21, 1.4.3.4, 1.4.3.9), encoded by k141_399_9837_10922.
- H2O + O2 + L-Normetanephrine -> NH3 + H2O2 + 3-Methoxy-4-hydroxyphenylglycolaldehyde in the cytosol. L-Normetanephrine:oxygen oxidoreductase (deaminating) (copper-containing) (EC 1.4.3.21, 1.4.3.4, 1.4.3.9), encoded by k141_399_9837_10922.
- H2O + O2 + L-Metanephrine -> H2O2 + Methanamine + 3-Methoxy-4-hydroxyphenylglycolaldehyde in the cytosol. L-Metanephrine:oxygen oxidoreductase (deaminating) (flavin-containing) (EC 1.4.3.21, 1.4.3.4, 1.4.3.9), encoded by k141_399_9837_10922.
- O2 + 3-Hydroxykynurenamine -> NH3 + H2O2 + Quinoline-4,8-diol in the cytosol. 3-Hydroxykynurenamine:oxygen oxidoreductase(deaminating)(flavin-containing) (EC 1.4.3.21, 1.4.3.4, 1.4.3.9), encoded by k141_399_9837_10922.
- O2 + 5-Hydroxykynurenamine -> NH3 + H2O2 + Quinoline-4,6-diol in the cytosol. 5-Hydroxykynurenamine:oxygen oxidoreductase(deaminating)(flavin-containing) (EC 1.4.3.21, 1.4.3.4, 1.4.3.9), encoded by k141_399_9837_10922.
- H2O + O2 + Didemethylcitalopram -> NH3 + H2O2 + Citalopram aldehyde in the cytosol. didemethylcitalopram:oxygen oxidoreductase(deaminating)(flavin-containing) (EC 1.4.3.21, 1.4.3.4, 1.4.3.9), encoded by k141_399_9837_10922.
- H2O + O2 + Citalopram -> H2O2 + Citalopram aldehyde + (CH3)2NH in the cytosol. Citalopram:oxygen oxidoreductase(deaminating)(flavin-containing) (EC 1.4.3.21, 1.4.3.4, 1.4.3.9), encoded by k141_399_9837_10922.
- H2O + O2 + Demethylcitalopram -> H2O2 + Methanamine + Citalopram aldehyde in the cytosol. Demethylcitalopram:oxygen oxidoreductase(deaminating)(flavin-containing) (EC 1.4.3.21, 1.4.3.4, 1.4.3.9), encoded by k141_399_9837_10922.

Subsystem: L-tryptophan degradation VI (via tryptamine)